Organism: Rattus norvegicus
Category: Metabolic

Summary:
A triglyceride (TG, triacylglycerol, TAG, or triacylglyceride) is an ester derived from glycerol and three fatty acids. Triglycerides are the main constituents of body fat in humans and other animals, as well as vegetable fat. They are also present in the blood to enable the bidirectional transference of adipose fat and blood glucose from the liver, and are a major component of human skin oils (Wikipedia). De novo biosynthesis of triglycerides is also known as the phosphatidic acid pathway, and it is mainly associated with the liver and adipose tissue. All membrane-localized enzymes are coloured dark green in the image. First, dihydroxyacetone phosphate (or glycerone phosphate) from glycolysis is used by the cytosolic enzyme glycerol-3-phosphate dehydrogenase [NAD(+)] to synthesize sn-glycerol 3-phosphate. Second, the mitochondrial outer membrane enzyme glycerol-3-phosphate acyltransferase esterifies an acyl-group to the sn-1 position of sn-glycerol 3-phosphate to form 1-acyl-sn-glycerol 3-phosphate (lysophosphatidic acid or LPA). The next three steps are localized to the endoplasmic reticulum membrane. The enzyme 1-acyl-sn-glycerol-3-phosphate acyltransferase converts LPA into phosphatidic acid (1,2-diacyl-sn-glycerol 3-phosphate) by esterifying an acyl-group to the sn-2 position of the glycerol backbone. Next, magnesium-dependent phosphatidate phosphatase catalyzes the conversion of phosphatidic acid into diacylglycerol. Last, the enzyme diacylglycerol O-acyltransferase synthesizes triacylglycerol from diacylglycerol and a fatty acyl-CoA.

Proteins:
Glycerol-3-phosphate dehydrogenase [NAD(+)] (Gpd1l, D3ZAP9); Glycerol-3-phosphate acyltransferase 2, mitochondrial (Gpat2, D3ZI76); 1-acylglycerol-3-phosphate O-acyltransferase 1; Lipin 2; Diacylglycerol O-acyltransferase 1 (Dgat1, Q9ERM3)

Metabolites:
Coenzyme A; DG(14:1(9Z)/16:1(9Z)/0:0); Dihydroxyacetone phosphate; Glycerol 3-phosphate; Hydrogen Ion; LPA(14:1(9Z)/0:0); Myristoleoyl-CoA; NAD; NADH; PA(14:1(9Z)/16:1(9Z)); Palmitoleyl-CoA; Phosphate; TG(14:1(9Z)/16:1(9Z)/18:3(9Z,12Z,15Z)); Water; alpha-Linolenoyl-CoA

Steps:
1. NADH + Dihydroxyacetone phosphate + Hydrogen Ion => NAD + Glycerol 3-phosphate; catalyst: Glycerol-3-phosphate dehydrogenase [NAD(+)], cytoplasmic (Gpd1l)
2. Myristoleoyl-CoA + Glycerol 3-phosphate => Coenzyme A + LPA(14:1(9Z)/0:0); catalyst: Glycerol-3-phosphate acyltransferase 2, mitochondrial (Gpat2)
3. Transport: LPA(14:1(9Z)/0:0) [Mitochondrial Outer Membrane] => LPA(14:1(9Z)/0:0) [Endoplasmic Reticulum Membrane]
4. LPA(14:1(9Z)/0:0) + Palmitoleyl-CoA => Coenzyme A + PA(14:1(9Z)/16:1(9Z)); catalyst: 1-acylglycerol-3-phosphate O-acyltransferase 1
5. PA(14:1(9Z)/16:1(9Z)) + Water => Phosphate + DG(14:1(9Z)/16:1(9Z)/0:0); catalyst: Lipin 2
6. alpha-Linolenoyl-CoA + DG(14:1(9Z)/16:1(9Z)/0:0) => Coenzyme A + TG(14:1(9Z)/16:1(9Z)/18:3(9Z,12Z,15Z)); catalyst: Diacylglycerol O-acyltransferase (Dgat1)

Linked pathways:
Glycolysis via Dihydroxyacetone phosphate

Pathway: De Novo Triacylglycerol Biosynthesis TG(14:1(9Z)/16:1(9Z)/18:3(9Z,12Z,15Z)) (SMP0088437, PW089456)